Cardiolipin Biosynthesis CL(i-13:0/i-22:0/i-21:0/i-21:0) (SMP0060463, PW061413)

Organism: Homo sapiens
Category: Metabolite Pathway / Disease

Summary
Cardiolipin (CL) is an important component of the inner mitochondrial membrane where it constitutes about 20% of the total lipid composition. It is essential for the optimal function of numerous enzymes that are involved in mitochondrial energy metabolism. (Wikipedia) Cardiolipin biosynthesis occurs mainly in the mitochondria, but there also exists an alternative synthesis route for CDP-diacylglycerol that takes place in the endoplasmic reticulum. This second route may supplement this pathway. All membrane-localized enzymes are coloured dark green in the image. First, dihydroxyacetone phosphate (or glycerone phosphate) from glycolysis is used by the cytosolic enzyme glycerol-3-phosphate dehydrogenase [NAD(+)] to synthesize sn-glycerol 3-phosphate. Second, the mitochondrial outer membrane enzyme glycerol-3-phosphate acyltransferase esterifies an acyl-group to the sn-1 position of sn-glycerol 3-phosphate to form 1-acyl-sn-glycerol 3-phosphate (lysophosphatidic acid or LPA). Third, the enzyme 1-acyl-sn-glycerol-3-phosphate acyltransferase converts LPA into phosphatidic acid (PA or 1,2-diacyl-sn-glycerol 3-phosphate) by esterifying an acyl-group to the sn-2 position of the glycerol backbone. PA is then transferred to the inner mitochondrial membrane to continue cardiolipin synthesis. Fourth, magnesium-dependent phosphatidate cytidylyltransferase catalyzes the conversion of PA into CDP-diacylglycerol. Fifth, CDP-diacylglycerol--glycerol-3-phosphate 3-phosphatidyltransferase synthesizes phosphatidylglycerophosphate (PGP). Sixth, phosphatidylglycerophosphatase and protein-tyrosine phosphatase dephosphorylates PGP to form phosphatidylglycerol (PG). Last, cardiolipin synthase catalyzes the synthesis of cardiolipin by transferring a phosphatidyl group from a second CDP-diacylglycerol to PG. It requires a divalent metal cation cofactor. Newly synthesized cardiolipins undergo remodeling, a process carried out by the enzyme tafazzin. A mutated tafazzin gene disrupts this post-synthetic remodeling and causes Barth syndrome (BTHS), an X-linked human disease (PMID: 16973164). BTHS patients seem to lack acyl specificity and consequently, many potential cardiolipin species can exist (PMID: 16226238).

Reactions
1. NADH + Dihydroxyacetone phosphate + Hydrogen Ion => NAD + Glycerol 3-phosphate; catalysed by Glycerol-3-phosphate dehydrogenase [NAD(+)], cytoplasmic (GPD1)
2. Isotridecanoyl-CoA + Glycerol 3-phosphate => Coenzyme A + LPA(i-13:0/0:0); catalysed by Glycerol-3-phosphate acyltransferase 1, mitochondrial (GPAM)
3. LPA(i-13:0/0:0) + Isodocosanoyl-CoA => Coenzyme A + PA(i-13:0/i-22:0); catalysed by 1-acyl-sn-glycerol-3-phosphate acyltransferase epsilon (AGPAT5)
4. Cytidine triphosphate + PA(i-13:0/i-22:0) => CDP-DG(i-13:0/i-22:0) + Pyrophosphate; catalysed by Phosphatidate cytidylyltransferase 2 (CDS2); EC 2.7.7.41
5. CDP-DG(i-13:0/i-22:0) + Glycerol 3-phosphate => Cytidine monophosphate + PGP(i-13:0/i-22:0); catalysed by CDP-diacylglycerol--glycerol-3-phosphate 3-phosphatidyltransferase, mitochondrial (PGS1); EC 2.7.8.5
6. Water + PGP(i-13:0/i-22:0) => PG(i-13:0/i-22:0) + Phosphate; catalysed by Phosphatidylglycerophosphatase and protein-tyrosine phosphatase 1 (PTPMT1)
7. CDP-DG(i-21:0/i-21:0) + PG(i-13:0/i-22:0) => Cytidine monophosphate + CL(i-13:0/i-22:0/i-21:0/i-21:0); catalysed by Cardiolipin synthase (CRLS1)

Linked pathways
Glycolysis via Dihydroxyacetone phosphate

Proteins
Phosphatidate cytidylyltransferase 2 (CDS2, O95674); Cardiolipin synthase (CRLS1, Q9UJA2); CDP-diacylglycerol--glycerol-3-phosphate 3-phosphatidyltransferase, mitochondrial (PGS1, Q32NB8); Glycerol-3-phosphate acyltransferase 1, mitochondrial (GPAM, Q9HCL2); Glycerol-3-phosphate dehydrogenase [NAD(+)], cytoplasmic (GPD1, P21695); Phosphatidylglycerophosphatase and protein-tyrosine phosphatase 1 (PTPMT1, Q8WUK0); 1-acyl-sn-glycerol-3-phosphate acyltransferase epsilon (AGPAT5, Q9NUQ2)

Metabolites
CDP-DG(i-13:0/i-22:0); CDP-DG(i-21:0/i-21:0); CL(i-13:0/i-22:0/i-21:0/i-21:0); Coenzyme A; Cytidine monophosphate; Cytidine triphosphate; Dihydroxyacetone phosphate; Glycerol 3-phosphate; Hydrogen Ion; Isodocosanoyl-CoA; Isotridecanoyl-CoA; LPA(i-13:0/0:0); NAD; NADH; PA(i-13:0/i-22:0); PG(i-13:0/i-22:0); PGP(i-13:0/i-22:0); Phosphate; Pyrophosphate; Water

References
PMID 16678169, PMID 21173190, PMID 22409430, PMID 18238778, PMID 16460752, PMID 24549054, PMID 7772607, PMID 14702039, PMID 17974005